One carbon pool by folate in an organism or community that the file does not name
Subsystem of Liners_draftGEM_v4 (V-Varga/Vaginomics__GEMs_MCMM), a genome-scale metabolic model of an organism or community that the file does not name. It holds 12 reactions and 10 genes.

1. 5 10 methylenetetrahydrofolate NADP oxidoreductase, EC 1.5.1.5
   NADP + 5 10 Methylenetetrahydrofolate ⇌ NADPH + 5 10 Methenyltetrahydrofolate  (system)
   Genes: GYK47_02790 or Liners_WP_006736685.1
   Rhea 22815; KEGG R01220
   Note: Included by getKEGGModelForOrganism (without HMMs)

2. 5 10 Methenyltetrahydrofolate 5 hydrolase decyclizing, EC 3.5.4.9
   H2O + 5 10 Methenyltetrahydrofolate ⇌ H + 10_Formyltetrahydrofolate  (system)
   Genes: GYK47_02790 or Liners_WP_006736685.1
   Rhea 23703; KEGG R01655
   Note: Included by getKEGGModelForOrganism (without HMMs)

3. Formate tetrahydrofolate ligase ADP forming, EC 6.3.4.3
   ATP + Formate + Tetrahydrofolate ⇌ ADP + Orthophosphate + 10_Formyltetrahydrofolate  (system)
   Genes: GYK47_02035 or Liners_WP_006729951.1
   Rhea 20224; KEGG R00943
   Note: Included by getKEGGModelForOrganism (without HMMs)

4. 10 Formyltetrahydrofolate L methionyl tRNA N formyltransferase, EC 2.1.2.9
   10_Formyltetrahydrofolate + L Methionyl tRNA ⇌ Tetrahydrofolate + N Formylmethionyl tRNA  (system)
   Genes: GYK47_01170 or Liners_WP_006731321.1
   Rhea 24383; KEGG R03940
   Note: Included by getKEGGModelForOrganism (without HMMs)

5. 5 6 7 8 tetrahydrofolate NAD oxidoreductase, EC 1.5.1.3
   NAD + Tetrahydrofolate ⇌ NADH + H + Dihydrofolate  (system)
   Genes: GYK47_02450
   KEGG R00936
   Note: Included by getKEGGModelForOrganism (without HMMs)

6. 5 6 7 8 tetrahydrofolate NADP oxidoreductase, EC 1.5.1.3
   NADP + Tetrahydrofolate ⇌ NADPH + H + Dihydrofolate  (system)
   Genes: GYK47_02450
   Rhea 15012; KEGG R00939
   Note: Included by getKEGGModelForOrganism (without HMMs)

7. 5 10 Methylenetetrahydrofolate dUMP C methyltransferase, EC 2.1.1.45
   5 10 Methylenetetrahydrofolate + dUMP ⇌ dTMP + Dihydrofolate  (system)
   Genes: GYK47_02455 or Liners_WP_006731701.1
   Rhea 12107; KEGG R02101
   Note: Included by getKEGGModelForOrganism (without HMMs)

8. dihydrofolate NAD oxidoreductase, EC 1.5.1.3
   NAD + Dihydrofolate ⇌ NADH + H + Folate  (system)
   Genes: GYK47_02450
   KEGG R02235
   Note: Included by getKEGGModelForOrganism (without HMMs)

9. 5 6 7 8 tetrahydrofolate NAD oxidoreductase, EC 1.5.1.3
   2 NAD + Tetrahydrofolate ⇌ 2 NADH + 2 H + Folate  (system)
   Genes: GYK47_02450
   KEGG R00937
   Note: Included by getKEGGModelForOrganism (without HMMs)

10. 5 6 7 8 tetrahydrofolate NADP oxidoreductase, EC 1.5.1.3
   2 NADP + Tetrahydrofolate ⇌ 2 NADPH + 2 H + Folate  (system)
   Genes: GYK47_02450
   KEGG R00940
   Note: Included by getKEGGModelForOrganism (without HMMs)

11. dihydrofolate NADP oxidoreductase, EC 1.5.1.3
   NADP + Dihydrofolate ⇌ NADPH + H + Folate  (system)
   Genes: GYK47_02450
   Rhea 31106; KEGG R02236
   Note: Included by getKEGGModelForOrganism (without HMMs)

12. 5 Formyltetrahydrofolate cyclo ligase ADP forming, EC 6.3.3.2
   ATP + H + Folinic_acid ⇌ ADP + Orthophosphate + 5 10 Methenyltetrahydrofolate  (system)
   Genes: GYK47_01620
   Rhea 10491; KEGG R02301
   Note: Included by getKEGGModelForOrganism (without HMMs)

Genes: GYK47_02450, GYK47_02035, Liners_WP_006729951.1, GYK47_02790, Liners_WP_006736685.1, GYK47_02455, Liners_WP_006731701.1, GYK47_01620, GYK47_01170, Liners_WP_006731321.1